One subsystem of SRR9219898.asm1 (Gibbons-Lab/2021_microbiome_course_data), a genome-scale metabolic model of an organism or community that the file does not name: 15 reactions and 28 genes.
The model file names no subsystems; reactions are grouped by the subsystem or pathway that their identifiers have in BiGG, VMH, KEGG or MetaCyc, so a group may be only a fragment of its pathway.

reaction | equation | compartment | EC | gene rule | PMID
Glucose 6-phosphate dehydrogenase | D-Glucose 6-phosphate + NADP+ ⇌ 6-phospho-D-glucono-1,5-lactone + H+ + NADPH | cytosol | 1.1.1.363, 1.1.1.49 | k141_63_110 | -
6-phosphogluconolactonase | 6-phospho-D-glucono-1,5-lactone + H2O → 6-Phospho-D-gluconate + H+ | cytosol | 3.1.1.31 | k141_173_26 or k141_204_18 or k141_207_123 or k141_63_110 | -
6-phosphogluconate dehydratase | 6-Phospho-D-gluconate → 2-Dehydro-3-deoxy-D-gluconate 6-phosphate + H2O | cytosol | 4.2.1.12 | k141_172_7 or k141_225_17 or k141_63_111 | -
2-dehydro-3-deoxy-phosphogluconate aldolase | 2-Dehydro-3-deoxy-D-gluconate 6-phosphate → Glyceraldehyde 3-phosphate + Pyruvate | cytosol | 4.1.2.14, 4.1.2.55 | k141_207_99 or k141_63_112 | -
Transaldolase | Glyceraldehyde 3-phosphate + Sedoheptulose 7-phosphate ⇌ D-Erythrose 4-phosphate + D-Fructose 6-phosphate | cytosol | 2.2.1.2 | k141_216_21 or k141_220_15 or k141_32_39 | -
Sedoheptulose 1,7-bisphosphate D-glyceraldehyde-3-phosphate-lyase | Sedoheptulose 1,7-bisphosphate ⇌ Dihydroxyacetone phosphate + D-Erythrose 4-phosphate | cytosol | 4.1.2.13 | k141_108_102 or k141_133_63 or k141_140_86 or k141_200_9 | -
Transketolase | D-Erythrose 4-phosphate + D-Xylulose 5-phosphate ⇌ D-Fructose 6-phosphate + Glyceraldehyde 3-phosphate | cytosol | 2.2.1.1 | k141_133_78 or k141_32_40 | -
Transketolase | Alpha-D-Ribose 5-phosphate + D-Xylulose 5-phosphate ⇌ Glyceraldehyde 3-phosphate + Sedoheptulose 7-phosphate | cytosol | 2.2.1.1 | k141_133_78 or k141_32_40 | -
Phosphofructokinase (s7p) | ATP + Sedoheptulose 7-phosphate → ADP + H+ + Sedoheptulose 1,7-bisphosphate | cytosol | 2.7.1.11 | k141_151_52 | -
Sedoheptulose-bisphosphatase | H2O + Sedoheptulose 1,7-bisphosphate → Phosphate + Sedoheptulose 7-phosphate | cytosol | 3.1.3.11, 3.1.3.37 | k141_151_43 | -
Phosphogluconate dehydrogenase | 6-Phospho-D-gluconate + NADP+ → CO2 + NADPH + D-Ribulose 5-phosphate | cytosol | 1.1.1.351, 1.1.1.44 | k141_140_28 or k141_200_23 | -
Ribulose 5-phosphate 3-epimerase | D-Ribulose 5-phosphate ⇌ D-Xylulose 5-phosphate | cytosol | 5.1.3.1 | k141_14_82 or k141_33_48 or k141_86_20 | -
Ribose-5-phosphate isomerase | Alpha-D-Ribose 5-phosphate ⇌ D-Ribulose 5-phosphate | cytosol | 5.3.1.6 | k141_133_50 or k141_14_87 | -
Glucose 6 phosphate isomerase | D-Glucose 6-phosphate ⇌ Beta D glucose 6 phosphate | cytosol | 5.1.3.15, 5.3.1.9 | k141_14_16 | -
Beta-D-Glucose-6-phosphate NADP+ 1-oxoreductase | Beta D glucose 6 phosphate + NADP+ → 6-phospho-D-glucono-1,5-lactone + H+ + NADPH | cytosol | 1.1.1.363, 1.1.1.49 | k141_63_110 | -

Genes: k141_207_99, k141_63_112, k141_172_7, k141_225_17, k141_63_111, k141_108_102, k141_133_63, k141_140_86, k141_200_9, k141_63_110, k141_14_16, k141_140_28, k141_200_23, k141_151_52, k141_173_26, k141_204_18, k141_207_123, k141_14_82, k141_33_48, k141_86_20, k141_133_50, k141_14_87, k141_151_43, k141_216_21, k141_220_15, k141_32_39, k141_133_78, k141_32_40

Subsystem: Pentose phosphate pathway